One subsystem of KBase model GCF_000247715.1, a genome-scale metabolic model of Gordonia polyisoprenivorans VH2: 3 reactions and 7 genes.
The model file names no subsystems; reactions are grouped by the subsystem or pathway that their identifiers have in BiGG, VMH, KEGG or MetaCyc, so a group may be only a fragment of its pathway.

1. fumarate reductase, EC 1.3.99.1
   Fumarate + 2-Demethylmenaquinol 8 ⇌ Succinate + 2-Demethylmenaquinone 8  (cytosol)
   Genes: (GPOL_RS18115 and sdhA) or (GPOL_RS08315 and sdhC) or (GPOL_RS18115 and sdhA and GPOL_RS08305 and GPOL_RS18120)

2. fumarate reductase, EC 1.3.99.1
   Fumarate + Menaquinol 8 ⇌ Succinate + Menaquinone 8  (cytosol)
   Genes: (GPOL_RS18115 and sdhA) or (GPOL_RS08315 and sdhC) or (GPOL_RS18115 and sdhA and GPOL_RS08305 and GPOL_RS18120)

3. Malate dehydrogenase (menaquinone 8 as acceptor), EC 1.1.99.16
   L-Malate + Menaquinone 8 → Oxaloacetate + Menaquinol 8  (cytosol)
   Genes: mqo and mqo

Genes: GPOL_RS18115, sdhA, GPOL_RS08315, sdhC, GPOL_RS08305, GPOL_RS18120, mqo

Subsystem: Citric Acid Cycle